16bestgem Thalassiosira pseudonana: gondoate biosynthesis (anaerobic)
Organism: Thalassiosira pseudonana
4 reactions and 25 genes.

reaction | equation | compartment | EC | gene rule | PMID
RXN-16629 | an oleoyl-[acp] + a malonyl-[acp] + H+ => an (11Z)-3-oxo-icos-11-enoyl-[acp] + a soluble [acyl-carrier protein] + CO2 | cytosol | - | (THAPSDRAFT_262879) or (THAPSDRAFT_5021) or (THAPSDRAFT_12152) or (THAPSDRAFT_270141) or (THAPSDRAFT_961) or (THAPSDRAFT_26136) | -
RXN-16630 | an (11Z)-3-oxo-icos-11-enoyl-[acp] + NADPH + H+ => a (3R,11Z)-3-hydroxy-icos-11-enoyl-[acp] + NADP+ | cytosol | - | (THAPSDRAFT_32067) or (THAPSDRAFT_37960 and THAPSDRAFT_38230 and THAPSDRAFT_37376 and THAPSDRAFT_12637 and THAPSDRAFT_33225 and THAPSDRAFT_12645 and THAPSDRAFT_12602) or (THAPSDRAFT_8063) or (THAPSDRAFT_270321 and THAPSDRAFT_3848) or (THAPS_35668) or (THAPSDRAFT_974) | -
RXN-16631 | a (3R,11Z)-3-hydroxy-icos-11-enoyl-[acp] => a (2E,11Z)-icosa-2,11-dienoyl-[acp] + H2O | cytosol | - | THAPSDRAFT_34681 | -
RXN-16632 | a (2E,11Z)-icosa-2,11-dienoyl-[acp] + NADH + H+ => a gondoyl-[acp] + NAD+ | cytosol | - | (THAPSDRAFT_32860) or (THAPSDRAFT_263997 and THAPSDRAFT_263994) or (THAPSDRAFT_33911) or (THAPSDRAFT_10115) | -

Genes: THAPSDRAFT_262879, THAPSDRAFT_5021, THAPSDRAFT_12152, THAPSDRAFT_270141, THAPSDRAFT_961, THAPSDRAFT_26136, THAPSDRAFT_32067, THAPSDRAFT_37960, THAPSDRAFT_38230, THAPSDRAFT_37376, THAPSDRAFT_12637, THAPSDRAFT_33225, THAPSDRAFT_12645, THAPSDRAFT_12602, THAPSDRAFT_8063, THAPSDRAFT_270321, THAPSDRAFT_3848, THAPS_35668, THAPSDRAFT_974, THAPSDRAFT_34681, THAPSDRAFT_32860, THAPSDRAFT_263997, THAPSDRAFT_263994, THAPSDRAFT_33911, THAPSDRAFT_10115